D-Glutamine and D-glutamate metabolism in Clostridioides difficile 630
Subsystem of Clostridium difficile 630 (csbl/Jenior_CdifficileGENRE_2021), a genome-scale metabolic model of Clostridioides difficile 630. It holds 3 reactions and 3 genes.
The model file names no subsystems; reactions are grouped by the subsystem or pathway that their identifiers have in BiGG, VMH, KEGG or MetaCyc, so a group may be only a fragment of its pathway.

- D-Glutamate -> L-Glutamate in the cytosol. glutamate racemase (EC 5.1.1.3), encoded by 272563.8.peg.3732 or 272563.8.peg.2715.
- ATP + L-Alanine + UDP-MurNAc -> ADP + Phosphate + H+ + UDP-N-acetylmuramoyl-L-alanine in the cytosol. UDP-N-acetylmuramate:L-alanine ligase (ADP-forming) (EC 6.3.2.8), no gene assigned.
- ATP + D-Glutamate + UDP-N-acetylmuramoyl-L-alanine -> ADP + Phosphate + H+ + UDP-N-acetylmuramoyl-L-alanyl-D-glutamate in the cytosol. UDP-N-acetylmuramoyl-L-alanine:D-glutamate ligase(ADP-forming) (EC 6.3.2.9), encoded by 272563.8.peg.2777.